model_acidophilus_test (BioSystemsUM/biomeneco), a genome-scale metabolic model of an organism or community that the file does not name: subsystems with one or two reactions

Aflatoxin biosynthesis
- ATP + HCO3- + Acetyl-CoA <-> ADP + Malonyl-CoA + Orthophosphate in the inside. ATP + Acetyl-CoA + HCO3- <=> ADP + Orthophosphate + Malonyl-CoA (EC 6.4.1.2), no gene assigned.

Xylene degradation
- Acetaldehyde + NAD+ + CoA <-> H+ + NADH + Acetyl-CoA in the inside. Acetaldehyde + CoA + NAD+ <=> Acetyl-CoA + NADH + H+ (EC 1.2.1.10), no gene assigned.
- NAD+ + Propanal + CoA <-> H+ + Propanoyl-CoA + NADH in the inside. Propanal + NAD+ + CoA <=> Propanoyl-CoA + NADH + H+ (EC 1.2.1.87), no gene assigned.

Dioxin degradation
- Acetaldehyde + NAD+ + CoA <-> H+ + NADH + Acetyl-CoA in the inside. Acetaldehyde + CoA + NAD+ <=> Acetyl-CoA + NADH + H+ (EC 1.2.1.10), no gene assigned.

Porphyrin metabolism
- Glycine + Succinyl-CoA <-> 5-Aminolevulinate + CO2 + CoA in the inside. Succinyl-CoA + Glycine <=> 5-Aminolevulinate + CoA + CO2 (EC 2.3.1.37), no gene assigned.

Biosynthesis of various other secondary metabolites
- L-Ornithine <-> D-Ornithine in the inside. L-Ornithine <=> D-Ornithine (EC 5.1.1.10, 5.1.1.12, 5.1.1.9), no gene assigned.

Biosynthesis of unsaturated fatty acids
- Oxygen + 2 H+ + Octadecanoyl-[acyl-carrier protein] + 2 Reduced ferredoxin <-> 2 Oxidized ferredoxin + 2 H2O + Oleoyl-[acyl-carrier protein] in the inside. Octadecanoyl-[acyl-carrier protein] + 2 Reduced ferredoxin + Oxygen + 2 H+ <=> Oleoyl-[acyl-carrier protein] + 2 Oxidized ferredoxin + 2 H2O (EC 1.14.19.2), no gene assigned.

Sesquiterpenoid and triterpenoid biosynthesis
- H2O + trans,trans-Farnesyl diphosphate <-> Diphosphate + (2E,6E)-Farnesol in the inside. trans,trans-Farnesyl diphosphate + H2O <=> (2E,6E)-Farnesol + Diphosphate (EC 3.1.7.6), no gene assigned.
- (2E,6E)-Farnesol + NAD+ <-> H+ + NADH + 2-trans,6-trans-Farnesal in the inside. (2E,6E)-Farnesol + NAD+ <=> 2-trans,6-trans-Farnesal + NADH + H+ (EC 1.1.1.354), no gene assigned.

Teichoic acid biosynthesis
- Choline + ATP <-> ADP + Choline phosphate in the inside. ATP + Choline <=> ADP + Choline phosphate (EC 2.7.1.32), no gene assigned.
- Choline phosphate + CTP <-> Diphosphate + CDP-choline in the inside. CTP + Choline phosphate <=> Diphosphate + CDP-choline (EC 2.7.7.15), no gene assigned.

Biosynthesis of various antibiotics
- L-Serine + Acetyl-CoA <-> O-Acetyl-L-serine + CoA in the inside. L-Serine + Acetyl-CoA <=> O-Acetyl-L-serine + CoA (EC 2.3.1.30), no gene assigned.

Folate biosynthesis
- Glutathione disulfide + H2O + Pyrimidodiazepine <-> 6-Pyruvoyltetrahydropterin + 2 Glutathione in the inside. Pyrimidodiazepine + Glutathione disulfide + H2O <=> 6-Pyruvoyltetrahydropterin + 2 Glutathione (EC 1.5.4.1), no gene assigned.

Insect hormone biosynthesis
- (2E,6E)-Farnesol + NADP+ <-> H+ + NADPH + 2-trans,6-trans-Farnesal in the inside. (2E,6E)-Farnesol + NADP+ <=> 2-trans,6-trans-Farnesal + NADPH + H+ (EC 1.1.1.216), no gene assigned.

Pentose and glucuronate interconversions
- H2O + 2,5-Dioxopentanoate + NADP+ <-> H+ + NADPH + 2-Oxoglutarate in the inside. 2,5-Dioxopentanoate + NADP+ + H2O <=> 2-Oxoglutarate + NADPH + H+ (EC 1.2.1.26, 1.2.1.3), no gene assigned.
- D-Glucose 1-phosphate + UTP <-> Diphosphate + UDP-glucose in the inside. UTP + D-Glucose 1-phosphate <=> Diphosphate + UDP-glucose (EC 2.7.7.64, 2.7.7.9), no gene assigned.

Starch and sucrose metabolism
- D-Glucose 1-phosphate + UTP <-> Diphosphate + UDP-glucose in the inside. UTP + D-Glucose 1-phosphate <=> Diphosphate + UDP-glucose (EC 2.7.7.64, 2.7.7.9), no gene assigned.

O-Antigen nucleotide sugar biosynthesis
- D-Glucose 1-phosphate + UTP <-> Diphosphate + UDP-glucose in the inside. UTP + D-Glucose 1-phosphate <=> Diphosphate + UDP-glucose (EC 2.7.7.64, 2.7.7.9), no gene assigned.

Biosynthesis of various plant secondary metabolites
- 3 S-Adenosyl-L-methionine <-> 3 5'-Methylthioadenosine + Nicotianamine in the inside. 3 S-Adenosyl-L-methionine <=> 3 5'-Methylthioadenosine + Nicotianamine (EC 2.5.1.43), no gene assigned.
- Diphosphate + S-Adenosyl-L-methionine + Orthophosphate <-> H2O + L-Methionine + ATP in the inside. Orthophosphate + Diphosphate + S-Adenosyl-L-methionine <=> ATP + L-Methionine + H2O (EC 2.5.1.6), no gene assigned.

Styrene degradation
- Lactoyl-CoA <-> H2O + Propenoyl-CoA in the inside. Lactoyl-CoA <=> Propenoyl-CoA + H2O (EC 4.2.1.54), no gene assigned.
- (Z)-Phenylacetaldehyde oxime <-> H2O + Phenylacetonitrile in the inside. (Z)-Phenylacetaldehyde oxime <=> Phenylacetonitrile + H2O (EC 4.8.1.4, 1.14.14.44), no gene assigned.

Monobactam biosynthesis
- L-Aspartate + ATP <-> ADP + 4-Phospho-L-aspartate in the inside. ATP + L-Aspartate <=> ADP + 4-Phospho-L-aspartate (EC 2.7.2.4), no gene assigned.
- ATP + Sulfate <-> Diphosphate + Adenylyl sulfate in the inside. ATP + Sulfate <=> Diphosphate + Adenylyl sulfate (EC 2.7.7.4), no gene assigned.

Other types of O-glycan biosynthesis
- UDP-alpha-D-galactose + Procollagen 5-hydroxy-L-lysine <-> UDP + 5-(D-Galactosyloxy)-L-lysine-procollagen in the inside. UDP-alpha-D-galactose + Procollagen 5-hydroxy-L-lysine <=> UDP + 5-(D-Galactosyloxy)-L-lysine-procollagen (EC 2.4.1.50), no gene assigned.

Thiamine metabolism
- Pyruvate + D-Glyceraldehyde 3-phosphate <-> 1-Deoxy-D-xylulose 5-phosphate + CO2 in the inside. Pyruvate + D-Glyceraldehyde 3-phosphate <=> 1-Deoxy-D-xylulose 5-phosphate + CO2 (EC 2.2.1.7), no gene assigned.

Prodigiosin biosynthesis
- H2O + Dodecanoyl-[acyl-carrier protein] <-> Acyl-carrier protein + Dodecanoic acid in the inside. Dodecanoyl-[acyl-carrier protein] + H2O <=> Acyl-carrier protein + Dodecanoic acid (EC 3.1.2.21, 3.1.2.14), no gene assigned.

Tyrosine metabolism
- H2O + NADP+ + Succinate semialdehyde <-> H+ + Succinate + NADPH in the inside. Succinate semialdehyde + NADP+ + H2O <=> Succinate + NADPH + H+ (EC 1.2.1.79, 1.2.1.16), no gene assigned.
- H2O + NAD+ + Succinate semialdehyde <-> H+ + Succinate + NADH in the inside. Succinate semialdehyde + NAD+ + H2O <=> Succinate + NADH + H+ (EC 1.2.1.24, 1.2.1.16), no gene assigned.

Aminobenzoate degradation
- (S)-3-Hydroxybutanoyl-CoA <-> H2O + Crotonoyl-CoA in the inside. (S)-3-Hydroxybutanoyl-CoA <=> Crotonoyl-CoA + H2O (EC 4.2.1.17), no gene assigned.

Primary bile acid biosynthesis
- Taurine + Choloyl-CoA <-> Taurocholate + CoA in the inside. Choloyl-CoA + Taurine <=> CoA + Taurocholate (EC 2.3.1.65), no gene assigned.